model_1 (rafaefarrukh/BSc_Thesis): Valine, leucine and isoleucine degradation
Organism: an organism or community that the file does not name
8 reactions and 19 genes.
The model file names no subsystems; reactions are grouped by the subsystem or pathway that their identifiers have in BiGG, VMH, KEGG or MetaCyc, so a group may be only a fragment of its pathway.

1. 2 Methylprop 2 enoyl CoA  2 Methylbut 2 enoyl CoA (ECOAH9ir), EC 4.2.1.17
   Trans-2-Methylbut-2-enoyl-CoA + H2O => (S)-3-Hydroxy-2-methylbutyryl-CoA  (cytosol)
   Genes: BHNFPM_00524 or BHNFPM_00525 or BHNFPM_01656 or BHNFPM_03168

2. 3 hydroxyacyl CoA dehydrogenase  2 Methylacetoacetyl CoA (HACD9), EC 1.1.1.178, 1.1.1.35
   (S)-3-Hydroxy-2-methylbutyryl-CoA + NAD+ <=> 2-Methyl-3-acetoacetyl-CoA + H+ + NADH  (cytosol)
   Genes: BHNFPM_02421 or BHNFPM_03513

3. 2-Methylacetyl-CoA thiolase (MACCOAT), EC 2.3.1.16, 2.3.1.9
   2-Methyl-3-acetoacetyl-CoA + CoA => Acetyl-CoA + Propanoyl-CoA  (cytosol)
   Genes: BHNFPM_01771 or BHNFPM_02793 or BHNFPM_03512

4. Methylcrotonoyl-CoA carboxylase (MCCC), EC 6.4.1.4
   3-Methylbut-2-enoyl-CoA + ATP + Bicarbonate => 3-Methylglutaconyl-CoA + ADP + H+ + Phosphate  (cytosol)
   Genes: BHNFPM_01926

5. Methylglutaconyl-CoA hydratase (MGCH), EC 4.2.1.18
   3-Methylglutaconyl-CoA + H2O <=> Hydroxymethylglutaryl CoA  (cytosol)

6. 2-oxoisovalerate dehydrogenase (acylating; 4-methyl-2-oxopentaoate) (OIVD1r), EC 1.2.1.25
   4-Methyl-2-oxopentanoate + CoA + NAD+ <=> CO2 + Isovaleryl-CoA + NADH  (cytosol)
   Genes: BHNFPM_00322 or BHNFPM_00541 or (BHNFPM_00542 and BHNFPM_00543 and BHNFPM_00541) or (BHNFPM_00542 and BHNFPM_00543 and BHNFPM_00541 and BHNFPM_02829) or (BHNFPM_02830 and BHNFPM_02831 and BHNFPM_02832 and BHNFPM_03304)

7. 2-oxoisovalerate dehydrogenase (acylating; 3-methyl-2-oxobutanoate) (OIVD2), EC 1.2.1.25
   3-Methyl-2-oxobutanoate + CoA + NAD+ => CO2 + Isobutyryl-CoA + NADH  (cytosol)
   Genes: BHNFPM_00322 or BHNFPM_00541 or (BHNFPM_00542 and BHNFPM_00543 and BHNFPM_00541) or (BHNFPM_00542 and BHNFPM_00543 and BHNFPM_00541 and BHNFPM_02829) or (BHNFPM_02830 and BHNFPM_02831 and BHNFPM_02832 and BHNFPM_03304)

8. 2-oxoisovalerate dehydrogenase (acylating; 3-methyl-2-oxopentanoate) (OIVD3), EC 1.2.1.25
   (S)-3-Methyl-2-oxopentanoate + CoA + NAD+ => 2-Methylbutanoyl-CoA + CO2 + NADH  (cytosol)
   Genes: BHNFPM_00322 or BHNFPM_00541 or (BHNFPM_00542 and BHNFPM_00543 and BHNFPM_00541) or (BHNFPM_00542 and BHNFPM_00543 and BHNFPM_00541 and BHNFPM_02829) or (BHNFPM_02830 and BHNFPM_02831 and BHNFPM_02832 and BHNFPM_03304)

Genes: BHNFPM_00524, BHNFPM_00525, BHNFPM_01656, BHNFPM_03168, BHNFPM_02421, BHNFPM_03513, BHNFPM_01771, BHNFPM_02793, BHNFPM_03512, BHNFPM_01926, BHNFPM_00322, BHNFPM_00541, BHNFPM_00542, BHNFPM_00543, BHNFPM_02829, BHNFPM_02830, BHNFPM_02831, BHNFPM_02832, BHNFPM_03304